Pathway: Phosphotransferase system (PTS) - Bacillus sp. WR11
KEGG pathway bawr02060
Organism: Bacillus sp. WR11 (Prokaryotes > Bacteria > Bacilli > Bacillus)
The steps and any description are KEGG's general ones. This genome's genes are matched to them by orthology.
Only part of this genome's gene assignments is listed here.
Class: Environmental Information Processing > Membrane transport

The phosphoenolpyruvate (PEP)-dependent phosphotransferase system (PTS) is a major mechanism used by bacteria for uptake of carbohydrates, particularly hexoses, hexitols, and disaccharides, where the source of energy is from PEP. The PTS consists of two general components, enzyme I (EI) and histidine phosphocarrier protein (HPr), and of membrane-bound sugar specific permeases (enzymes II). Each enzyme II (EII) complex consists of one or two hydrophobic integral membrane domains (domains C and D) and two hydrophilic domains (domains A and B). EII complexes may exist as distinct proteins or as a single multidomain protein. The PTS catalyzes the uptake of carbohydrates and their conversion into their respective phosphoesters during transport. There are four successive phosphoryl transfers in the PTS. Initial autophosphorylation of EI, using PEP as a substrate, is followed by transfer of the phosphoryl group from EI to HPr. EIIA catalyzes the self-phosphoryl transfer from HPr after which the phosphoryl group is transferred to histidine or cysteine residues of EIIB. The sugar is transported through the membrane-bound EIIC and is phosphorylated by the appropriate sugar-specific EIIB.

Interactions and regulation (reference wiring, genes placed by orthology):
Key: -> activation, -| inhibition, => induced expression, =| repressed expression, --- binding, -+- dissociation, ..> indirect effect, -/- lost interaction, ... state change.
pfkB is linked to beta-D-Fructose 1,6-bisphosphate (relation type not given)
D-Fructose is linked to D9C22_14480 [levD] (relation type not given)
D9C22_14480 [levD] is linked to D-Fructose 1-phosphate (relation type not given)
D-Glucosamine is linked to D9C22_01380 [gamP] (relation type not given)
D9C22_01380 [gamP] is linked to D-Glucosamine 6-phosphate (relation type not given)
Mannitol is linked to D9C22_02250 [cmtB] (relation type not given)
D9C22_02250 [cmtB] is linked to D-Mannitol 1-phosphate (relation type not given)
Cellobiose/Chitobiose is linked to D9C22_20745 [celA] (relation type not given)
D9C22_20745 [celA] is linked to N,N'-Diacetylchitobiose 6'-phosphate/6-Phospho-beta-D-glucosyl-(1,4)-D-glucose (relation type not given)

Genes:
pfkB (D9C22_07735): 1-phosphofructokinase [K00882; EC 2.7.1.56]
D9C22_20745: PTS sugar transporter subunit IIB [K02760; EC 2.7.1.196, 2.7.1.205]
D9C22_01380: PTS glucose transporter subunit IICBA [K02765; EC 2.7.1.-]
D9C22_02250: mannitol-specific phosphotransferase enzyme IIA component [K02798; EC 2.7.1.197]
ptsP (D9C22_07495): phosphoenolpyruvate-protein phosphotransferase (PTS system enzyme I) [K08483; EC 2.7.3.9]
D9C22_14480: PTS fructose transporter subunit IIA [K11194; EC 2.7.1.202]
